515621.3 (emmamglass/PATHGENN): Transport
Organism: Clostridium botulinum Ba4 str. 657
44 reactions.
The model file names no subsystems; reactions are grouped by the subsystem or pathway that their identifiers have in BiGG, VMH, KEGG or MetaCyc, so a group may be only a fragment of its pathway.

- 2 L-Methionine [extracellular] + 2 H+ [extracellular] ⇌ 2 L-Methionine [cytosol] + 2 H+ [cytosol]. Cotransport of L-methionine and H+, no gene assigned.
- 2 Na+ [extracellular] + 3 H+ [extracellular] ⇌ 2 Na+ [cytosol] + 3 H+ [cytosol]. sodium proton antiporter (H:NA is 1.5) (periplasm), no gene assigned.
- Folate [extracellular] ⇌ Folate [cytosol]. Folate Transport (Plasma Membrane), no gene assigned.
- L-Valine [extracellular] + H2O [extracellular] + ATP [cytosol] → ADP [cytosol] + Phosphate [cytosol] + H+ [cytosol] + L-Valine [cytosol]. Nonpolar-Amino-Acid-Transporting Atpase (EC 3.6.3.22), no gene assigned.
- 2 NADPH [cytosol] + O2 [cytosol] + 14 H+ [cytosol] → 2 H2O [extracellular] + 2 NADP [cytosol] + 12 H+ [extracellular]. Light_rxn_1, no gene assigned.
- Pyridoxol [extracellular] ⇌ Pyridoxol [cytosol]. TRANS-RXN0-205.cp, no gene assigned.
- Tetrathionate [extracellular] + methymenaquinol 7 [extracellular] ⇌ methylmenaquinone 7 [cytosol] + 2 H2S2O3 [cytosol]. Tetrathionate Reductase, no gene assigned.
- Menaquinol 8 [extracellular] + Trithionate [extracellular] ⇌ Menaquinone 8 [cytosol] + Sulfite [cytosol] + H2S2O3 [cytosol]. Trithionate Reductase, no gene assigned.
- Sulfite [extracellular] + H+ [extracellular] ⇌ H+ [cytosol] + Sulfite [cytosol]. sulfate transport exchange via proton symport, no gene assigned.
- Sulfite [extracellular] + 3 methymenaquinol 7 [extracellular] ⇌ 3 H2O [cytosol] + H2S [cytosol] + 3 methylmenaquinone 7 [cytosol]. Sulfite Reductase (methylmenaquinone), no gene assigned.
- 2 L-Histidine [extracellular] + 2 H+ [extracellular] ⇌ 2 H+ [cytosol] + 2 L-Histidine [cytosol]. Cotransport of L-histidine and H+, no gene assigned.
- Thiamin [extracellular] + H2O [extracellular] + ATP [cytosol] → ADP [cytosol] + Phosphate [cytosol] + H+ [cytosol] + Thiamin [cytosol]. thiamine transport via ABC system (periplasm) (EC 7.6.2.p), no gene assigned.
- 2 H+ [extracellular] + 2 L-Leucine [extracellular] ⇌ 2 H+ [cytosol] + 2 L-Leucine [cytosol]. Cotransport of L-leucine and H+, no gene assigned.
- Nicotinamide [extracellular] ⇌ Nicotinamide [cytosol]. Nicotinamide Transport, no gene assigned.
- D-mannose-6-phosphate [extracellular] + H+ [extracellular] ⇌ H+ [cytosol] + D-mannose-6-phosphate [cytosol]. MAN6P transport in/out via proton symport, no gene assigned.
- 2 Phosphate [extracellular] + D-mannose-6-phosphate [extracellular] ⇌ 2 Phosphate [cytosol] + D-mannose-6-phosphate [cytosol]. Mannose-6-phosphate transport via phosphate antiport (periplasm), no gene assigned.
- H2O [extracellular] + ATP [cytosol] + L-Tyrosine [extracellular] → ADP [cytosol] + Phosphate [cytosol] + H+ [cytosol] + L-Tyrosine [cytosol]. ATP phosphohydrolase (polar-amino-acid-importing) (EC 3.6.3.21), no gene assigned.
- BIOT [extracellular] ⇌ BIOT [cytosol]. TRANS-RXN0-240.cp, no gene assigned.
- H+ [extracellular] + Nitrite [extracellular] + 3 Menaquinol 8 [extracellular] → 2 H2O [cytosol] + NH3 [cytosol] + 3 Menaquinone 8 [cytosol]. nitrite Reductase (Menaquinole-8, periplasm), no gene assigned.
- Ca2+ [extracellular] + H2O [extracellular] + ATP [cytosol] ⇌ Ca2+ [cytosol] + ADP [cytosol] + Phosphate [cytosol] + H+ [cytosol]. calcium efflux  via ABC system (EC 3.6.3.-, 3.6.3.8, 7.2.2.h), no gene assigned.
- 2 L-Phenylalanine [extracellular] + 2 H+ [extracellular] ⇌ 2 L-Phenylalanine [cytosol] + 2 H+ [cytosol]. Cotransport of L-phenylalanine and H+, no gene assigned.
- Phosphate [extracellular] + H2O [extracellular] + ATP [cytosol] → ADP [cytosol] + 2 Phosphate [cytosol] + H+ [cytosol]. Phosphate-Transporting Atpase (EC 3.6.3.27, 3.A.1.7.-, 7.3.2.1), no gene assigned.
- Mn2+ [extracellular] + H2O [extracellular] + ATP [cytosol] ⇌ Mn2+ [cytosol] + ADP [cytosol] + Phosphate [cytosol] + H+ [cytosol]. Abc-Type Manganese Permease Complex (EC 3.6.3.35, 3.A.1.15.-, 7.2.2.c), no gene assigned.
- Citrulline [extracellular] ⇌ Citrulline [cytosol]. TRANS-RXN-227.cm, no gene assigned.
- Co2+ [extracellular] + H2O [extracellular] + ATP [cytosol] ⇌ ADP [cytosol] + Phosphate [cytosol] + H+ [cytosol] + Co2+ [cytosol]. Rxnbwi-115367.Ce, no gene assigned.
- L-Tryptophan [extracellular] ⇌ L-Tryptophan [cytosol]. tryptophan uptake, no gene assigned.
- Riboflavin [extracellular] ⇌ Riboflavin [cytosol]. Riboflavin permease, no gene assigned.
- Deoxyuridine [extracellular] ⇌ Deoxyuridine [cytosol]. deoxyuridine transport via diffusion (extracellular to periplasm), no gene assigned.
- H2O [extracellular] + ATP [cytosol] + Mg [extracellular] → ADP [cytosol] + Phosphate [cytosol] + H+ [cytosol] + Mg [cytosol]. Mg2+-Importing Atpase (EC 3.6.3.2, 7.2.2.m), no gene assigned.
- Inosine [extracellular] ⇌ Inosine [cytosol]. inosine transport via diffusion (extracellular to periplasm), no gene assigned.
- 2 Cl- [extracellular] + H+ [extracellular] ⇌ H+ [cytosol] + 2 Cl- [cytosol]. Chloride/Proton Antiport, no gene assigned.
- Thyminose [extracellular] ⇌ Thyminose [cytosol]. Trans-Rxnavi-26433.Ce.Brachyexp.2-Deoxyribose_2-Deoxyribose, no gene assigned.
- L-Proline [extracellular] + H2O [extracellular] + ATP [cytosol] → ADP [cytosol] + Phosphate [cytosol] + H+ [cytosol] + L-Proline [cytosol]. Nonpolar-Amino-Acid-Transporting Atpase (EC 3.6.3.22), no gene assigned.
- L-Isoleucine [extracellular] + Na+ [extracellular] ⇌ L-Isoleucine [cytosol] + Na+ [cytosol]. L-Isoleucine Transport In Via Sodium Symport, no gene assigned.
- 2 H+ [extracellular] + 2 L-Cysteine [extracellular] ⇌ 2 H+ [cytosol] + 2 L-Cysteine [cytosol]. Cotransport of L-cysteine and H+, no gene assigned.
- L-Glutamate [extracellular] + L-Aspartate [extracellular] ⇌ L-Glutamate [cytosol] + L-Aspartate [cytosol]. aspartate-glutamate peroxisomal shuttle, no gene assigned.
- L-Arginine [extracellular] + L-Glutamine [extracellular] ⇌ L-Arginine [cytosol] + L-Glutamine [cytosol]. sodium independent glutamine/arginine exchange, no gene assigned.
- D-Glucose [extracellular] ⇌ D-Glucose [cytosol]. glucose transport via diffusion (extracellular to periplasm), no gene assigned.
- 2 Glycine [extracellular] + 2 H+ [extracellular] ⇌ 2 Glycine [cytosol] + 2 H+ [cytosol]. Cotransport of L-glycine and H+, no gene assigned.
- 2 L-Alanine [extracellular] + 2 H+ [extracellular] ⇌ 2 L-Alanine [cytosol] + 2 H+ [cytosol]. Cotransport of L-alanine and H+, no gene assigned.
- L-Threonine [extracellular] + Na+ [extracellular] ⇌ L-Threonine [cytosol] + Na+ [cytosol]. L-threonine  via sodium symport (periplasm), no gene assigned.
- 2 L-Serine [extracellular] + 2 H+ [extracellular] ⇌ 2 L-Serine [cytosol] + 2 H+ [cytosol]. Cotransport of L-serine and H+, no gene assigned.
- L-Lysine [extracellular] ⇌ L-Lysine [cytosol]. L-lysine transport via diffusion (extracellular to periplasm), no gene assigned.
- L-Asparagine [extracellular] + Na+ [extracellular] ⇌ L-Asparagine [cytosol] + Na+ [cytosol]. Asparagine/Na+ symporter, no gene assigned.